Pathway: Microbial metabolism in diverse environments - Sulfurimonas lithotrophica
KEGG pathway sulg01120
Organism: Sulfurimonas lithotrophica (Prokaryotes > Bacteria > Campylobacterota > Sulfurimonas)
Genes are placed on KEGG's reference pathway by orthology. The organism may not use every step.
Class: Pathway map

Reductive citrate cycle (Arnon-Buchanan cycle) (module M00173, complete in this genome):
1. Acetyl-CoA <=> Pyruvate. 2 Reduced ferredoxin + Acetyl-CoA + CO2 + 2 H+ <=> 2 Oxidized ferredoxin + Pyruvate + CoA (R01196, EC 1.2.7.1, 1.2.7.11). Catalysed by pyruvate ferredoxin oxidoreductase alpha subunit: FJR48_11210; pyruvate ferredoxin oxidoreductase beta subunit: FJR48_11205; pyruvate ferredoxin oxidoreductase delta subunit: FJR48_11215; 2-oxoglutarate/2-oxoacid ferredoxin oxidoreductase subunit alpha: FJR48_05985; 2-oxoglutarate/2-oxoacid ferredoxin oxidoreductase subunit beta: FJR48_05980. Alternatively: Pyruvate + CoA + Oxidized flavodoxin <=> Acetyl-CoA + CO2 + Reduced flavodoxin (R10866, EC 1.2.8.1). Catalysed by pyruvate synthase (flavodoxin) subunit A: FJR48_11210; pyruvate synthase (flavodoxin) subunit B: FJR48_11205; pyruvate synthase (flavodoxin) subunit C: FJR48_11220; pyruvate synthase (flavodoxin) subunit D: FJR48_11215.
2. Pyruvate <=> Phosphoenolpyruvate. ATP + Pyruvate + H2O <=> AMP + Phosphoenolpyruvate + Orthophosphate (R00199, EC 2.7.9.2). Catalysed by pyruvate, water dikinase: ppsA (FJR48_07805).
3. Phosphoenolpyruvate <=> Oxaloacetate. Reaction R00345. No gene is listed for this step.
- Alternative to steps 2-3: Pyruvate <=> Oxaloacetate. ATP + Pyruvate + HCO3- <=> ADP + Orthophosphate + Oxaloacetate (R00344, EC 6.4.1.1). Catalysed by pyruvate carboxylase subunit A: FJR48_03305; pyruvate carboxylase subunit B: FJR48_06910.
4. Oxaloacetate <=> (S)-Malate. (S)-Malate + NAD+ <=> Oxaloacetate + NADH + H+ (R00342, EC 1.1.1.37). Catalysed by malate dehydrogenase: mdh (FJR48_06010).
5. (S)-Malate <=> Fumarate. (S)-Malate <=> Fumarate + H2O (R01082, EC 4.2.1.2). Catalysed by fumarate hydratase, class II: fumC (FJR48_06005).
6. Fumarate <=> Succinate. Quinone + Succinate <=> Hydroquinone + Fumarate (R02164, EC 1.3.5.1). Catalysed by succinate dehydrogenase flavoprotein subunit: FJR48_07330; succinate dehydrogenase flavoprotein subunit: sdhA (FJR48_05570); succinate dehydrogenase iron-sulfur subunit: sdhB (FJR48_05565); succinate dehydrogenase cytochrome b subunit: FJR48_05560; succinate dehydrogenase iron-sulfur subunit: FJR48_07325; succinate dehydrogenase subunit C: FJR48_07335.
7. Succinate <=> Succinyl-CoA. ATP + Succinate + CoA <=> ADP + Orthophosphate + Succinyl-CoA (R00405, EC 6.2.1.5). Catalysed by succinyl-CoA synthetase alpha subunit: sucD (FJR48_05995); succinyl-CoA synthetase beta subunit: sucC (FJR48_06000).
8. Succinyl-CoA <=> 2-Oxoglutarate. 2 Reduced ferredoxin + Succinyl-CoA + CO2 + 2 H+ <=> 2 Oxidized ferredoxin + 2-Oxoglutarate + CoA (R01197, EC 1.2.7.11, 1.2.7.3). Catalysed by 2-oxoglutarate/2-oxoacid ferredoxin oxidoreductase subunit alpha: FJR48_05985; 2-oxoglutarate/2-oxoacid ferredoxin oxidoreductase subunit beta: FJR48_05980; 2-oxoglutarate ferredoxin oxidoreductase subunit delta: FJR48_05990; 2-oxoglutarate ferredoxin oxidoreductase subunit gamma: oorC (FJR48_05975).
9. 2-Oxoglutarate <=> Isocitrate. Isocitrate + NADP+ <=> 2-Oxoglutarate + CO2 + NADPH + H+ (R00267, EC 1.1.1.42). Catalysed by isocitrate dehydrogenase: FJR48_06015.
10. Isocitrate <=> cis-Aconitate. Isocitrate <=> cis-Aconitate + H2O (R01900, EC 4.2.1.3). Catalysed by aconitate hydratase 2 / 2-methylisocitrate dehydratase: FJR48_06070.
11. cis-Aconitate <=> Citrate. Citrate <=> cis-Aconitate + H2O (R01325, EC 4.2.1.3). Catalysed by aconitate hydratase 2 / 2-methylisocitrate dehydratase: FJR48_06070.
12. Citrate <=> (3S)-Citryl-CoA. Reaction R01322. No gene is listed for this step.
13. (3S)-Citryl-CoA <=> Oxaloacetate + Acetyl-CoA. Reaction R00354. No gene is listed for this step.
- Alternative to steps 12-13: Citrate <=> Acetyl-CoA. ATP + Citrate + CoA <=> ADP + Orthophosphate + Acetyl-CoA + Oxaloacetate (R00352, EC 2.3.3.8). Catalysed by ATP-citrate lyase alpha-subunit: FJR48_02400; ATP-citrate lyase beta-subunit: FJR48_02395.

Pentose phosphate pathway, non-oxidative phase, fructose-6P => ribose-5P (module M00007, complete in this genome):
1. D-Fructose 6-phosphate + D-Glyceraldehyde 3-phosphate <=> D-Erythrose 4-phosphate + D-Xylulose 5-phosphate (R01067, EC 2.2.1.1). Catalysed by transketolase: FJR48_00895, FJR48_00900, tkt (FJR48_01520).
2. D-Erythrose 4-phosphate + D-Fructose 6-phosphate <=> Sedoheptulose 7-phosphate + D-Glyceraldehyde 3-phosphate. Sedoheptulose 7-phosphate + D-Glyceraldehyde 3-phosphate <=> D-Erythrose 4-phosphate + D-Fructose 6-phosphate (R08575, EC 2.2.1.2). Catalysed by transaldolase: FJR48_02710.
3. Sedoheptulose 7-phosphate + D-Glyceraldehyde 3-phosphate <=> D-Ribose 5-phosphate + D-Xylulose 5-phosphate (R01641, EC 2.2.1.1). Catalysed by transketolase: FJR48_00895, FJR48_00900, tkt.
4. D-Xylulose 5-phosphate <=> D-Ribulose 5-phosphate. D-Ribulose 5-phosphate <=> D-Xylulose 5-phosphate (R01529, EC 5.1.3.1). Catalysed by ribulose-phosphate 3-epimerase: rpe (FJR48_08695).
5. D-Ribulose 5-phosphate <=> D-Ribose 5-phosphate. D-Ribose 5-phosphate <=> D-Ribulose 5-phosphate (R01056, EC 5.3.1.6). Catalysed by ribose 5-phosphate isomerase B: rpiB (FJR48_05635).

Denitrification, nitrate => nitrogen (module M00529, complete in this genome):
1. Nitrate <=> Nitrite. Nitrite + Acceptor + H2O <=> Nitrate + Reduced acceptor (R00798, EC 1.7.99.-). Catalysed by nitrate reductase (cytochrome): napA (FJR48_08330); nitrate reductase (cytochrome), electron transfer subunit: FJR48_08345.
- Alternative to step 1: Nitrate => Nitrite. 2 Ferrocytochrome + Nitrate <=> 2 Ferricytochrome + Nitrite + H2O (R03071, EC 1.9.6.1). Catalysed by nitrate reductase (cytochrome): napA.
2. Nitrite <=> Nitric oxide. Nitric oxide + H2O + Ferricytochrome c <=> Nitrite + Ferrocytochrome c + H+ (R00783, EC 1.7.2.1). Catalysed by nitrite reductase (NO-forming) / hydroxylamine reductase: FJR48_01705. Alternatively: Nitric oxide + H2O + Oxidized azurin <=> Nitrite + Reduced azurin + H+ (R00785, EC 1.7.2.1). Catalysed by nitrite reductase (NO-forming) / hydroxylamine reductase: FJR48_01705.
3. Nitric oxide <=> Nitrous oxide. 2 Nitric oxide + 2 Ferrocytochrome c + 2 H+ <=> Nitrous oxide + 2 Ferricytochrome c + H2O (R00294, EC 1.7.2.5). Catalysed by nitric oxide reductase subunit C: FJR48_01695; nitric oxide reductase subunit B: FJR48_01700.
4. Nitrous oxide <=> Nitrogen. Nitrogen + 2 Ferricytochrome c + H2O <=> Nitrous oxide + 2 Ferrocytochrome c + 2 H+ (R02804, EC 1.7.2.4). Catalysed by nitrous-oxide reductase: nosZ (FJR48_08975).

Assimilatory nitrate reduction, nitrate => ammonia (module M00531, complete in this genome):
1. Nitrate <=> Nitrite. Nitrite + H2O + 2 Oxidized ferredoxin <=> Nitrate + 2 Reduced ferredoxin (R00791, EC 1.7.7.2). Catalysed by ferredoxin-nitrate reductase: FJR48_08195. Alternatively: Reaction R00798 (napA, FJR48_08345), as in step 1 of module M00529.
2. Nitrite <=> Ammonia. Ammonia + 2 H2O + 6 Oxidized ferredoxin <=> Nitrite + 6 Reduced ferredoxin + 6 H+ (R00790, EC 1.7.7.1). Catalysed by ferredoxin-nitrite reductase: FJR48_02940, FJR48_08170.

Phosphate acetyltransferase-acetate kinase pathway, acetyl-CoA => acetate (module M00579, complete in this genome):
1. Acetyl-CoA <=> Acetyl phosphate. Acetyl-CoA + Orthophosphate <=> CoA + Acetyl phosphate (R00230, EC 2.3.1.8). Catalysed by phosphate acetyltransferase: FJR48_07495.
2. Acetyl phosphate <=> Acetate. ATP + Acetate <=> ADP + Acetyl phosphate (R00315, EC 2.7.2.1). Catalysed by acetate kinase: FJR48_07490.

Reductive pentose phosphate cycle (Calvin cycle) (module M00165, partly present):
1. CO2 + D-Ribulose 1,5-bisphosphate <=> 3-Phospho-D-glycerate. Reaction R00024. No gene is listed for this step.
2. 3-Phospho-D-glycerate <=> 3-Phospho-D-glyceroyl phosphate. ATP + 3-Phospho-D-glycerate <=> ADP + 3-Phospho-D-glyceroyl phosphate (R01512, EC 2.7.2.3). Catalysed by phosphoglycerate kinase: FJR48_09625.
3. 3-Phospho-D-glyceroyl phosphate <=> D-Glyceraldehyde 3-phosphate. D-Glyceraldehyde 3-phosphate + Orthophosphate + NAD+ <=> 3-Phospho-D-glyceroyl phosphate + NADH + H+ (R01061, EC 1.2.1.12). Catalysed by glyceraldehyde 3-phosphate dehydrogenase (phosphorylating): gap (FJR48_09630).
4. D-Glyceraldehyde 3-phosphate <=> Glycerone phosphate (R01015, EC 5.3.1.1). Catalysed by triosephosphate isomerase (TIM): FJR48_09620.
5. D-Glyceraldehyde 3-phosphate + Glycerone phosphate <=> D-Fructose 1,6-bisphosphate. D-Fructose 1,6-bisphosphate <=> Glycerone phosphate + D-Glyceraldehyde 3-phosphate (R01068, EC 4.1.2.13). Catalysed by fructose-bisphosphate aldolase, class II: fbaA (FJR48_08875).
6. D-Fructose 1,6-bisphosphate <=> D-Fructose 6-phosphate. D-Fructose 1,6-bisphosphate + H2O <=> D-Fructose 6-phosphate + Orthophosphate (R00762, EC 3.1.3.11). Catalysed by fructose-1,6-bisphosphatase I: FJR48_05920.
7. D-Fructose 6-phosphate + D-Glyceraldehyde 3-phosphate <=> D-Erythrose 4-phosphate + D-Xylulose 5-phosphate. Reaction R01067 (FJR48_00895, FJR48_00900, tkt), as in step 1 of module M00007.
8. D-Erythrose 4-phosphate + Glycerone phosphate <=> Sedoheptulose 1,7-bisphosphate. Sedoheptulose 1,7-bisphosphate <=> Glycerone phosphate + D-Erythrose 4-phosphate (R01829, EC 4.1.2.13). Catalysed by fructose-bisphosphate aldolase, class II: fbaA.
9. From the product of step 7: D-Erythrose 4-phosphate + D-Fructose 6-phosphate <=> Sedoheptulose 7-phosphate + D-Glyceraldehyde 3-phosphate. Reaction R08575 (FJR48_02710), as in step 2 of module M00007.
10. From the product of step 8: Sedoheptulose 1,7-bisphosphate <=> Sedoheptulose 7-phosphate. Reaction R01845. No gene is listed for this step.
11. Sedoheptulose 7-phosphate + D-Glyceraldehyde 3-phosphate <=> D-Ribose 5-phosphate + D-Xylulose 5-phosphate. Reaction R01641 (FJR48_00895, FJR48_00900, tkt), as in step 3 of module M00007.
12. D-Ribose 5-phosphate <=> D-Ribulose 5-phosphate. Reaction R01056 (rpiB), as in step 5 of module M00007.
13. From the product of step 11: D-Xylulose 5-phosphate <=> D-Ribulose 5-phosphate. Reaction R01529 (rpe), as in step 4 of module M00007.
14. D-Ribulose 5-phosphate <=> D-Ribulose 1,5-bisphosphate. Reaction R01523. No gene is listed for this step.

Pentose phosphate pathway (Pentose phosphate cycle) (module M00004, partly present):
1. beta-D-Glucose 6-phosphate <=> D-Glucono-1,5-lactone 6-phosphate. Reaction R02736 or R10907. No gene is listed for this step.
2. D-Glucono-1,5-lactone 6-phosphate <=> 6-Phospho-D-gluconate. Reaction R02035. No gene is listed for this step.
3. 6-Phospho-D-gluconate <=> D-Ribulose 5-phosphate. Reaction R01528 or R10221. No gene is listed for this step.
4. D-Ribulose 5-phosphate <=> D-Xylulose 5-phosphate. Reaction R01529 (rpe), as in step 4 of module M00007.
5. From the product of step 3: D-Ribulose 5-phosphate <=> D-Ribose 5-phosphate. Reaction R01056 (rpiB), as in step 5 of module M00007.
6. D-Ribose 5-phosphate + D-Xylulose 5-phosphate <=> Sedoheptulose 7-phosphate + D-Glyceraldehyde 3-phosphate. Reaction R01641 (FJR48_00895, FJR48_00900, tkt), as in step 3 of module M00007.
7. Sedoheptulose 7-phosphate + D-Glyceraldehyde 3-phosphate <=> D-Erythrose 4-phosphate + D-Fructose 6-phosphate. Reaction R08575 (FJR48_02710), as in step 2 of module M00007.
8. D-Erythrose 4-phosphate + D-Xylulose 5-phosphate <=> D-Fructose 6-phosphate + D-Glyceraldehyde 3-phosphate. Reaction R01067 (FJR48_00895, FJR48_00900, tkt), as in step 1 of module M00007.
9. D-Fructose 6-phosphate <=> alpha-D-Glucose 6-phosphate. alpha-D-Glucose 6-phosphate <=> D-Fructose 6-phosphate (R13199, EC 5.3.1.9). Catalysed by glucose-6-phosphate isomerase: FJR48_03700.
10. alpha-D-Glucose 6-phosphate <=> beta-D-Glucose 6-phosphate (R02739, EC 5.3.1.9). Catalysed by glucose-6-phosphate isomerase: FJR48_03700.

Methylcitrate cycle (module M00982, partly present):
1. Oxaloacetate + Propanoyl-CoA <=> 2-Methylcitrate. Reaction R00931. No gene is listed for this step.
2. 2-Methylcitrate <=> 2-Methyl-trans-aconitate. Reaction R11263. No gene is listed for this step.
3. 2-Methyl-trans-aconitate <=> (Z)-But-2-ene-1,2,3-tricarboxylate. Reaction R11264. No gene is listed for this step.
4. (Z)-But-2-ene-1,2,3-tricarboxylate <=> (2S,3R)-3-Hydroxybutane-1,2,3-tricarboxylate. (2S,3R)-3-Hydroxybutane-1,2,3-tricarboxylate <=> (Z)-But-2-ene-1,2,3-tricarboxylate + H2O (R04425, EC 4.2.1.99). Catalysed by aconitate hydratase 2 / 2-methylisocitrate dehydratase: FJR48_06070.
5. (2S,3R)-3-Hydroxybutane-1,2,3-tricarboxylate <=> Succinate. Reaction R00409. No gene is listed for this step.
6. Succinate <=> Fumarate. Reaction R02164 (FJR48_07330, sdhA, sdhB, FJR48_05560, FJR48_07325, FJR48_07335), as in step 6 of module M00173.
7. Fumarate <=> (S)-Malate. Reaction R01082 (fumC), as in step 5 of module M00173.
8. (S)-Malate <=> Oxaloacetate. Reaction R00342 (mdh), as in step 4 of module M00173. Alternatively: (S)-Malate + Quinone <=> Oxaloacetate + Hydroquinone (R00361, EC 1.1.5.4). Catalysed by malate dehydrogenase (quinone): FJR48_07515.

Further reactions:
- Acetyl-CoA <=> Malonyl-CoA. ATP + Acetyl-CoA + HCO3- <=> ADP + Orthophosphate + Malonyl-CoA (R00742, EC 6.4.1.2). Catalysed by acetyl-CoA carboxylase carboxyl transferase subunit alpha: FJR48_08710; acetyl-CoA carboxylase carboxyl transferase subunit beta: FJR48_06340.
- Oxaloacetate + Acetyl-CoA <=> Citrate. Citrate + CoA <=> Acetyl-CoA + H2O + Oxaloacetate (R00351, EC 2.3.3.1). Catalysed by citrate synthase: FJR48_00025.
- Isocitrate <=> Oxalosuccinate. Isocitrate + NADP+ <=> Oxalosuccinate + NADPH + H+ (R01899, EC 1.1.1.42). Catalysed by isocitrate dehydrogenase: FJR48_06015.
- Oxalosuccinate <=> 2-Oxoglutarate. Oxalosuccinate <=> 2-Oxoglutarate + CO2 (R00268, EC 1.1.1.42). Catalysed by isocitrate dehydrogenase: FJR48_06015.
- 2-Oxoglutarate <=> L-Glutamate. L-Glutamate + NADP+ + H2O <=> 2-Oxoglutarate + Ammonia + NADPH + H+ (R00248, EC 1.4.1.13, 1.4.1.4). Catalysed by glutamate dehydrogenase (NADP+): FJR48_07320, FJR48_10600; glutamate synthase (NADPH) large chain: gltB (FJR48_06350); glutamate synthase (NADPH) small chain: FJR48_06345.
- L-Glutamate <=> L-threo-3-Methylaspartate. L-threo-3-Methylaspartate <=> L-Glutamate (R00262, EC 5.4.99.1). Catalysed by methylaspartate mutase sigma subunit: FJR48_02175; methylaspartate mutase epsilon subunit: FJR48_02180.
- Glycine <=> L-Serine. 5,10-Methylenetetrahydrofolate + Glycine + H2O <=> Tetrahydrofolate + L-Serine (R00945, EC 2.1.2.1). Catalysed by glycine hydroxymethyltransferase: FJR48_07000.
- 2-Phospho-D-glycerate <=> Phosphoenolpyruvate. 2-Phospho-D-glycerate <=> Phosphoenolpyruvate + H2O (R00658, EC 4.2.1.11). Catalysed by enolase 1/2/3: FJR48_00705.
- Acetate <=> Acetyl-CoA. ATP + Acetate + CoA <=> AMP + Diphosphate + Acetyl-CoA (R00235, EC 6.2.1.1). Catalysed by acetyl-CoA synthetase: acs (FJR48_03985).
- CO2 <=> Formate. Formate + NADP+ <=> CO2 + NADPH + H+ (R00134, EC 1.17.1.10). Catalysed by formate dehydrogenase (NADP+) beta subunit: FJR48_10415.
- 10-Formyltetrahydrofolate <=> 5,10-Methenyltetrahydrofolate. 5,10-Methenyltetrahydrofolate + H2O <=> 10-Formyltetrahydrofolate + H+ (R01655, EC 3.5.4.9). Catalysed by methylenetetrahydrofolate dehydrogenase (NADP+) / methenyltetrahydrofolate cyclohydrolase: folD (FJR48_05650).
- 5,10-Methenyltetrahydrofolate <=> 5,10-Methylenetetrahydrofolate. 5,10-Methylenetetrahydrofolate + NADP+ <=> 5,10-Methenyltetrahydrofolate + NADPH (R01220, EC 1.5.1.5). Catalysed by methylenetetrahydrofolate dehydrogenase (NADP+) / methenyltetrahydrofolate cyclohydrolase: folD.
- (2R)-3-Sulfolactate <=> 3-Sulfopyruvate. (2R)-3-Sulfolactate + NAD+ <=> 3-Sulfopyruvate + NADH + H+ (R07136, EC 1.1.1.37). Catalysed by malate dehydrogenase: mdh.
- L-Aspartate <=> 4-Phospho-L-aspartate. ATP + L-Aspartate <=> ADP + 4-Phospho-L-aspartate (R00480, EC 2.7.2.4). Catalysed by aspartate kinase: FJR48_02035.
- 4-Phospho-L-aspartate <=> L-Aspartate 4-semialdehyde. L-Aspartate 4-semialdehyde + Orthophosphate + NADP+ <=> 4-Phospho-L-aspartate + NADPH + H+ (R02291, EC 1.2.1.11). Catalysed by aspartate-semialdehyde dehydrogenase: FJR48_03585.
- D-Fructose 6-phosphate <=> D-Fructose 1,6-bisphosphate. ATP + D-Fructose 6-phosphate <=> ADP + D-Fructose 1,6-bisphosphate (R00756, EC 2.7.1.11). Catalysed by 6-phosphofructokinase 1: FJR48_02265.
- Oxaloacetate <=> Phosphoenolpyruvate. ATP + Oxaloacetate <=> ADP + Phosphoenolpyruvate + CO2 (R00341, EC 4.1.1.49). Catalysed by phosphoenolpyruvate carboxykinase (ATP): pckA (FJR48_11965), pckA (FJR48_12060).
- (S)-Malate <=> Pyruvate + CO2. (S)-Malate + NADP+ <=> Pyruvate + CO2 + NADPH + H+ (R00216, EC 1.1.1.40). Catalysed by malate dehydrogenase (oxaloacetate-decarboxylating)(NADP+): FJR48_01230.
- Sulfate <=> Adenylyl sulfate. ATP + Sulfate <=> Diphosphate + Adenylyl sulfate (R00529, EC 2.7.7.4). Catalysed by sulfate adenylyltransferase subunit 1: cysN (FJR48_03735); sulfate adenylyltransferase subunit 2: cysD (FJR48_03730); sulfate adenylyltransferase: FJR48_04965.
- Adenylyl sulfate <=> 3'-Phosphoadenylyl sulfate. ATP + Adenylyl sulfate <=> ADP + 3'-Phosphoadenylyl sulfate (R00509, EC 2.7.1.25). Catalysed by adenylylsulfate kinase: cysC (FJR48_03740), cysC (FJR48_03745).
- Thiosulfate <=> Sulfate. Thiosulfate + 5 H2O + 8 Ferricytochrome c <=> 2 Sulfate + 8 Ferrocytochrome c + 10 H+ (R10151). Catalysed by sulfane dehydrogenase subunit SoxC: soxC (FJR48_00370); sulfur-oxidizing protein SoxY: FJR48_00380; sulfur-oxidizing protein SoxZ: soxZ (FJR48_00385); S-disulfanyl-L-cysteine oxidoreductase SoxD: FJR48_00375.
- Acetylene <=> Ethylene. Acetylene + Reduced ferredoxin + 2 H+ + ATP + H2O <=> Ethylene + Oxidized ferredoxin + ADP + Orthophosphate (R05496, EC 1.18.6.1). Catalysed by nitrogenase molybdenum-iron protein alpha chain: nifD (FJR48_03365); nitrogenase iron protein NifH: nifH (FJR48_03355); nitrogenase molybdenum-iron protein beta chain: nifK (FJR48_03370).
- Glycolate <=> Glyoxylate. Glycolate + Oxygen <=> Glyoxylate + Hydrogen peroxide (R00475, EC 1.1.3.15). Catalysed by glycolate dehydrogenase FAD-linked subunit: FJR48_09445; glycolate dehydrogenase iron-sulfur subunit: FJR48_03055.
- Glycolate <=> Glyoxylate. Glycolate + Acceptor <=> Glyoxylate + Reduced acceptor (R00476, EC 1.1.99.14). Catalysed by glycolate dehydrogenase FAD-linked subunit: FJR48_09445; glycolate dehydrogenase iron-sulfur subunit: FJR48_03055.
- L-Glutamate <=> L-Glutamine. 2 L-Glutamate + NADP+ <=> L-Glutamine + 2-Oxoglutarate + NADPH + H+ (R00114, EC 1.4.1.13). Catalysed by glutamate synthase (NADPH) large chain: gltB; glutamate synthase (NADPH) small chain: FJR48_06345.
- L-Glutamate <=> L-Glutamyl-tRNA(Glu). tRNA(Glu) + L-Glutamate + ATP <=> L-Glutamyl-tRNA(Glu) + Diphosphate + AMP (R05578, EC 6.1.1.17). Catalysed by glutamyl-tRNA synthetase: gltX (FJR48_05940), FJR48_11535.
- L-Glutamyl-tRNA(Glu) <=> (S)-4-Amino-5-oxopentanoate. L-Glutamyl-tRNA(Glu) + NADPH + H+ <=> (S)-4-Amino-5-oxopentanoate + tRNA(Glu) + NADP+ (R04109, EC 1.2.1.70). Catalysed by glutamyl-tRNA reductase: FJR48_04750.
- (S)-4-Amino-5-oxopentanoate <=> 5-Aminolevulinate. 5-Aminolevulinate <=> (S)-4-Amino-5-oxopentanoate (R02272, EC 5.4.3.8). Catalysed by glutamate-1-semialdehyde 2,1-aminomutase: hemL (FJR48_05680).
- 5-Aminolevulinate <=> Porphobilinogen. 2 5-Aminolevulinate <=> Porphobilinogen + 2 H2O (R00036, EC 4.2.1.24). Catalysed by porphobilinogen synthase: hemB (FJR48_09305).
- Porphobilinogen <=> Hydroxymethylbilane. 4 Porphobilinogen + H2O <=> Hydroxymethylbilane + 4 Ammonia (R00084, EC 2.5.1.61). Catalysed by hydroxymethylbilane synthase: hemC (FJR48_04770).
- Hydroxymethylbilane <=> Uroporphyrinogen III. Hydroxymethylbilane <=> Uroporphyrinogen III + H2O (R03165, EC 4.2.1.75). Catalysed by uroporphyrinogen-III synthase: FJR48_09095, FJR48_09780.
- Uroporphyrinogen III <=> Precorrin 2. 2 S-Adenosyl-L-methionine + Uroporphyrinogen III <=> 2 S-Adenosyl-L-homocysteine + Precorrin 2 (R03194, EC 2.1.1.107). Catalysed by uroporphyrin-III C-methyltransferase: cobA (FJR48_01725).
- 3-Phospho-D-glycerate <=> 3-Phosphonooxypyruvate. 3-Phospho-D-glycerate + NAD+ <=> 3-Phosphonooxypyruvate + NADH + H+ (R01513, EC 1.1.1.95). Catalysed by D-3-phosphoglycerate dehydrogenase / 2-oxoglutarate reductase: FJR48_05040.
- D-Ribose 5-phosphate <=> 5-Phospho-alpha-D-ribose 1-diphosphate. ATP + D-Ribose 5-phosphate <=> AMP + 5-Phospho-alpha-D-ribose 1-diphosphate (R01049, EC 2.7.6.1). Catalysed by ribose-phosphate pyrophosphokinase: FJR48_02100.
- Glutaconyl-1-CoA <=> Crotonoyl-CoA. Glutaconyl-1-CoA <=> Crotonoyl-CoA + CO2 (R03028, EC 1.3.8.6, 7.2.4.5). Catalysed by carboxybiotin decarboxylase: FJR48_06905.
- L-Serine <=> O-Acetyl-L-serine. L-Serine + Acetyl-CoA <=> O-Acetyl-L-serine + CoA (R00586, EC 2.3.1.30). Catalysed by serine O-acetyltransferase: cysE (FJR48_06165).
- Hydrogen sulfide + O-Acetyl-L-serine <=> Acetate + L-Cysteine. O-Acetyl-L-serine + Hydrogen sulfide <=> L-Cysteine + Acetate (R00897, EC 2.5.1.47). Catalysed by cysteine synthase: cysK (FJR48_02950).
- L-Serine <=> 5,10-Methylenetetrahydromethanopterin. L-Serine + 5,6,7,8-Tetrahydromethanopterin <=> 5,10-Methylenetetrahydromethanopterin + Glycine + H2O (R09099, EC 2.1.2.1). Catalysed by glycine hydroxymethyltransferase: FJR48_07000.
- 2-Phospho-D-glycerate <=> 3-Phospho-D-glycerate (R01518, EC 5.4.2.12). Catalysed by 2,3-bisphosphoglycerate-independent phosphoglycerate mutase: FJR48_08730.
- alpha-D-Glucose 6-phosphate <=> beta-D-Fructose 6-phosphate (R02740, EC 5.3.1.9). Catalysed by glucose-6-phosphate isomerase: FJR48_03700.
- 4-Hydroxybenzoate <=> Phenol. 4-Hydroxybenzoate <=> Phenol + CO2 (R01238, EC 4.1.1.61). Catalysed by flavin prenyltransferase: FJR48_06130.
- Formate <=> CO2. Formate + NAD+ <=> H+ + CO2 + NADH (R00519, EC 1.17.1.9). Catalysed by formate dehydrogenase major subunit: FJR48_11035.
- L-Aspartate 4-semialdehyde <=> (2S,4S)-4-Hydroxy-2,3,4,5-tetrahydrodipicolinate. L-Aspartate 4-semialdehyde + Pyruvate <=> (2S,4S)-4-Hydroxy-2,3,4,5-tetrahydrodipicolinate + H2O (R10147, EC 4.3.3.7). Catalysed by 4-hydroxy-tetrahydrodipicolinate synthase: FJR48_06715.
- Ammonia <=> L-Glutamine. ATP + L-Glutamate + Ammonia <=> ADP + Orthophosphate + L-Glutamine (R00253, EC 6.3.1.2). Catalysed by glutamine synthetase: glnA (FJR48_03220), glnA (FJR48_10725).
- 3'-Phosphoadenylyl sulfate <=> Adenylyl sulfate. 3'-Phosphoadenylyl sulfate + H2O <=> Adenylyl sulfate + Orthophosphate (R00508, EC 3.1.3.7). Catalysed by 3'(2'), 5'-bisphosphate nucleotidase: cysQ (FJR48_03750); bifunctional oligoribonuclease and PAP phosphatase NrnA: FJR48_07275.
- Hydrogen sulfide <=> Polysulfide. n Hydrogen sulfide + n Quinone <=> Polysulfide + n Hydroquinone (R10152, EC 1.8.5.4). Catalysed by sulfide:quinone oxidoreductase: FJR48_00120, FJR48_00740, FJR48_03190.
- Nitrogen <=> Ammonia. 16 ATP + Nitrogen + 8 Reduced ferredoxin + 8 H+ + 16 H2O <=> 16 Orthophosphate + 16 ADP + 8 Oxidized ferredoxin + 2 Ammonia + Hydrogen (R05185, EC 1.18.6.1). Catalysed by nitrogenase molybdenum-iron protein alpha chain: nifD; nitrogenase iron protein NifH: nifH; nitrogenase molybdenum-iron protein beta chain: nifK.
- Thiosulfate <=> Sulfite. Thiosulfate + Cyanide ion <=> Sulfite + Thiocyanate (R01931, EC 2.8.1.1). Catalysed by thiosulfate/3-mercaptopyruvate sulfurtransferase: FJR48_10265.
- D-Glucose 1-phosphate <=> UDP-glucose. UTP + D-Glucose 1-phosphate <=> Diphosphate + UDP-glucose (R00289, EC 2.7.7.9). Catalysed by UTP--glucose-1-phosphate uridylyltransferase: galU (FJR48_03705).
- O-Phospho-L-serine <=> L-Serine. O-Phospho-L-serine + H2O <=> L-Serine + Orthophosphate (R00582, EC 3.1.3.3). Catalysed by phosphoserine phosphatase: serB (FJR48_01950).
- Ethanol <=> Acetaldehyde. Ethanol + NADP+ <=> Acetaldehyde + NADPH + H+ (R00746, EC 1.1.1.2). Catalysed by alcohol dehydrogenase (NADP+): FJR48_10675.
- D-Fructose 1-phosphate <=> Glycerone phosphate. D-Fructose 1-phosphate <=> Glycerone phosphate + D-Glyceraldehyde (R02568, EC 4.1.2.13). Catalysed by fructose-bisphosphate aldolase, class II: fbaA.
- D-Glucose 1-phosphate <=> alpha-D-Glucose 6-phosphate (R00959, EC 5.4.2.2). Catalysed by phosphoglucomutase: FJR48_01215.
- Benzoyl phosphate <=> Benzoate. Benzoyl phosphate + H2O <=> Benzoate + Orthophosphate (R01421, EC 3.6.1.7). Catalysed by acylphosphatase: FJR48_10035.
- L-Homoserine <=> O-Phospho-L-homoserine. ATP + L-Homoserine <=> ADP + O-Phospho-L-homoserine (R01771, EC 2.7.1.39). Catalysed by homoserine kinase: FJR48_07255.
- O-Phospho-L-homoserine <=> L-Threonine. O-Phospho-L-homoserine + H2O <=> L-Threonine + Orthophosphate (R01466, EC 4.2.3.1). Catalysed by threonine synthase: FJR48_07680.
- L-Homoserine <=> L-Aspartate 4-semialdehyde. L-Homoserine + NAD+ <=> L-Aspartate 4-semialdehyde + NADH + H+ (R01773, EC 1.1.1.3). Catalysed by homoserine dehydrogenase: FJR48_11040.
- L-Homoserine <=> L-Aspartate 4-semialdehyde. L-Homoserine + NADP+ <=> L-Aspartate 4-semialdehyde + NADPH + H+ (R01775, EC 1.1.1.3). Catalysed by homoserine dehydrogenase: FJR48_11040.
- L-Homoserine <=> O-Succinyl-L-homoserine. Succinyl-CoA + L-Homoserine <=> CoA + O-Succinyl-L-homoserine (R01777, EC 2.3.1.46). Catalysed by homoserine O-acetyltransferase/O-succinyltransferase: FJR48_07860.
- N-Succinyl-LL-2,6-diaminoheptanedioate <=> LL-2,6-Diaminoheptanedioate. N-Succinyl-LL-2,6-diaminoheptanedioate + H2O <=> Succinate + LL-2,6-Diaminoheptanedioate (R02734, EC 3.5.1.18). Catalysed by succinyl-diaminopimelate desuccinylase: dapE (FJR48_04175).
- LL-2,6-Diaminoheptanedioate <=> meso-2,6-Diaminoheptanedioate (R02735, EC 5.1.1.7). Catalysed by diaminopimelate epimerase: FJR48_00250.
- meso-2,6-Diaminoheptanedioate <=> L-Lysine. meso-2,6-Diaminoheptanedioate <=> L-Lysine + CO2 (R00451, EC 4.1.1.20). Catalysed by diaminopimelate decarboxylase: lysA (FJR48_02735).
- L-Fuculose 1-phosphate <=> (S)-Lactaldehyde + Glycerone phosphate. L-Fuculose 1-phosphate <=> Glycerone phosphate + (S)-Lactaldehyde (R02262, EC 4.1.2.17). Catalysed by L-fuculose-phosphate aldolase: FJR48_07050.
- D-Allose 6-phosphate <=> D-Allulose 6-phosphate (R09030, EC 5.3.1.6). Catalysed by ribose 5-phosphate isomerase B: rpiB.
- 2,3,4,5-Tetrahydrodipicolinate <=> (2S,4S)-4-Hydroxy-2,3,4,5-tetrahydrodipicolinate. 2,3,4,5-Tetrahydrodipicolinate + NAD+ + H2O <=> (2S,4S)-4-Hydroxy-2,3,4,5-tetrahydrodipicolinate + NADH + H+ (R04198, EC 1.17.1.8). Catalysed by 4-hydroxy-tetrahydrodipicolinate reductase: FJR48_10360.
- 2,3,4,5-Tetrahydrodipicolinate <=> (2S,4S)-4-Hydroxy-2,3,4,5-tetrahydrodipicolinate. 2,3,4,5-Tetrahydrodipicolinate + NADP+ + H2O <=> (2S,4S)-4-Hydroxy-2,3,4,5-tetrahydrodipicolinate + NADPH + H+ (R04199, EC 1.17.1.8). Catalysed by 4-hydroxy-tetrahydrodipicolinate reductase: FJR48_10360.
- 2,3,4,5-Tetrahydrodipicolinate <=> N-Succinyl-2-L-amino-6-oxoheptanedioate. Succinyl-CoA + 2,3,4,5-Tetrahydrodipicolinate + H2O <=> CoA + N-Succinyl-2-L-amino-6-oxoheptanedioate (R04365, EC 2.3.1.117). Catalysed by 2,3,4,5-tetrahydropyridine-2,6-dicarboxylate N-succinyltransferase: FJR48_05765.
- N-Succinyl-LL-2,6-diaminoheptanedioate <=> N-Succinyl-2-L-amino-6-oxoheptanedioate. N-Succinyl-LL-2,6-diaminoheptanedioate + 2-Oxoglutarate <=> N-Succinyl-2-L-amino-6-oxoheptanedioate + L-Glutamate (R04475, EC 2.6.1.17). Catalysed by acetylornithine/N-succinyldiaminopimelate aminotransferase: FJR48_06885.
- Phenylacetonitrile <=> Phenylacetic acid. Phenylacetonitrile + 2 H2O <=> Phenylacetic acid + Ammonia (R07855, EC 3.5.5.1). Catalysed by nitrilase: FJR48_07870.
- Benzonitrile <=> Benzoate. Benzonitrile + 2 H2O <=> Benzoate + Ammonia (R05591, EC 3.5.5.1). Catalysed by nitrilase: FJR48_07870.
- Trinitrotoluene <=> 4-Hydroxylamino-2,6-dinitrotoluene. Trinitrotoluene + 2 NADPH + 2 H+ <=> 4-Hydroxylamino-2,6-dinitrotoluene + 2 NADP+ + H2O (R08014, EC 1.-.-.-). Catalysed by N-ethylmaleimide reductase: FJR48_09485, FJR48_12010.
- 2,4-Diamino-6-nitrotoluene <=> 2,4-Diamino-6-hydroxylaminotoluene (R08034, EC 1.12.99.6, 1.2.7.1). Catalysed by pyruvate ferredoxin oxidoreductase alpha subunit: FJR48_11210; pyruvate ferredoxin oxidoreductase beta subunit: FJR48_11205; pyruvate ferredoxin oxidoreductase delta subunit: FJR48_11215; uptake hydrogenase small subunit: FJR48_04195.
- Trinitrotoluene <=> 4-Hydroxylamino-2,6-dinitrotoluene. Trinitrotoluene + 2 NADH + 2 H+ <=> 4-Hydroxylamino-2,6-dinitrotoluene + 2 NAD+ + H2O (R08017, EC 1.-.-.-). Catalysed by N-ethylmaleimide reductase: FJR48_09485, FJR48_12010.
- Trinitrotoluene <=> 2-Hydroxylamino-4,6-dinitrotoluene. Trinitrotoluene + 2 NADH + 2 H+ <=> 2-Hydroxylamino-4,6-dinitrotoluene + 2 NAD+ + H2O (R08042, EC 1.-.-.-). Catalysed by N-ethylmaleimide reductase: FJR48_09485, FJR48_12010.

Modules complete in this genome:
- Pentose phosphate pathway, non-oxidative phase, fructose-6P => ribose-5P (M00007)
- Reductive citrate cycle (Arnon-Buchanan cycle) (M00173)
- Denitrification, nitrate => nitrogen (M00529)
- Assimilatory nitrate reduction, nitrate => ammonia (M00531)
- Phosphate acetyltransferase-acetate kinase pathway, acetyl-CoA => acetate (M00579)
- Nitrogen fixation, nitrogen => ammonia (M00175)
